Cardiolipin Biosynthesis CL(18:4(6Z,9Z,12Z,15Z)/14:0/18:2(9Z,12Z)/20:3(11Z,14Z,17Z)) (SMP0659462)

Organism: Rattus norvegicus
Category: Metabolite Pathway / Metabolic
Propagated by homology from SMP02

Summary:
Cardiolipin (CL) is an important component of the inner mitochondrial membrane where it constitutes about 20% of the total lipid composition. It is essential for the optimal function of numerous enzymes that are involved in mitochondrial energy metabolism (Wikipedia). Cardiolipin biosynthesis occurs mainly in the mitochondria, but there also exists an alternative synthesis route for CDP-diacylglycerol that takes place in the endoplasmic reticulum. This second route may supplement this pathway. All membrane-localized enzymes are coloured dark green in the image. First, dihydroxyacetone phosphate (or glycerone phosphate) from glycolysis is used by the cytosolic enzyme glycerol-3-phosphate dehydrogenase [NAD(+)] to synthesize sn-glycerol 3-phosphate. Second, the mitochondrial outer membrane enzyme glycerol-3-phosphate acyltransferase esterifies an acyl-group to the sn-1 position of sn-glycerol 3-phosphate to form 1-acyl-sn-glycerol 3-phosphate (lysophosphatidic acid or LPA). Third, the enzyme 1-acyl-sn-glycerol-3-phosphate acyltransferase converts LPA into phosphatidic acid (PA or 1,2-diacyl-sn-glycerol 3-phosphate) by esterifying an acyl-group to the sn-2 position of the glycerol backbone. PA is then transferred to the inner mitochondrial membrane to continue cardiolipin synthesis. Fourth, magnesium-dependent phosphatidate cytidylyltransferase catalyzes the conversion of PA into CDP-diacylglycerol. Fifth, CDP-diacylglycerol--glycerol-3-phosphate 3-phosphatidyltransferase synthesizes phosphatidylglycerophosphate (PGP). Sixth, phosphatidylglycerophosphatase and protein-tyrosine phosphatase dephosphorylates PGP to form phosphatidylglycerol (PG). Last, cardiolipin synthase catalyzes the synthesis of cardiolipin by transferring a phosphatidyl group from a second CDP-diacylglycerol to PG. It requires a divalent metal cation cofactor.

References:
PMID 15057822, PMID 22673903, PMID 15489334, PMID 15632090